recon2 (opencobra/cobratoolbox): Transport, extracellular (part 8 of 9)
Organism: an organism or community that the file does not name
1472 reactions and 242 genes.

1056. Y+LAT2 Utilized transport (r1758)
   sodium(1+) [extracellular space] + L-tryptophan [extracellular space] + L-valine [cytosol] -> sodium(1+) [cytosol] + L-tryptophan [cytosol] + L-valine [extracellular space]
   Genes: HGNC:11064

1057. transport of L-Valine by LAT1 in association with 4F2hc, across the apical surface of the memebranes. (VALLAT1tc)
   L-leucine [cytosol] + L-valine [extracellular space] -> L-leucine [extracellular space] + L-valine [cytosol]

1058. Amino Acid-Polyamine-Organocation (APC) TCDB:2.A.3.8.15 (r2004)
   L-lysinium(1+) [extracellular space] + L-valine [cytosol] -> L-lysinium(1+) [cytosol] + L-valine [extracellular space]
   Genes: HGNC:11067

1059. transport of L-Valine into the cell and efflux of L-Phenylalanine out of the cell by LAT2 on the basolateral surfaces of kidney and intestine. (VALPHELAT2tc)
   L-phenylalanine [cytosol] + L-valine [extracellular space] -> L-phenylalanine [extracellular space] + L-valine [cytosol]

1060. Major Facilitator(MFS) TCDB:2.A.18.8.1 (r2471)
   H+ [extracellular space] + L-serine [extracellular space] -> H+ [cytosol] + L-serine [cytosol]
   Genes: HGNC:18761

1061. transport of L-Serine into the intestinal cells by ATB0 transporter (SERATB0tc)
   chloride [extracellular space] + 2 sodium(1+) [extracellular space] + L-serine [extracellular space] -> chloride [cytosol] + 2 sodium(1+) [cytosol] + L-serine [cytosol]
   Genes: HGNC:11047

1062. transport of L-Tyrosine into the intestinal cells by ATB0 transporter (TYRATB0tc)
   chloride [extracellular space] + 2 sodium(1+) [extracellular space] + L-tyrosine [extracellular space] -> chloride [cytosol] + 2 sodium(1+) [cytosol] + L-tyrosine [cytosol]
   Genes: HGNC:11047

1063. transport of L-Tyrosine into the cell and efflux of L-Phenylalanine out of the cell by LAT2 on the basolateral surfaces of kidney and intestine. (TYRPHELAT2tc)
   L-phenylalanine [cytosol] + L-tyrosine [extracellular space] -> L-phenylalanine [extracellular space] + L-tyrosine [cytosol]

1064. transport of L-Tryptophan into the intestinal cells by ATB0 transporter (TRPATB0tc)
   chloride [extracellular space] + 2 sodium(1+) [extracellular space] + L-tryptophan [extracellular space] -> chloride [cytosol] + 2 sodium(1+) [cytosol] + L-tryptophan [cytosol]
   Genes: HGNC:11047

1065. transport of L-Methionine into the intestinal cells by ATB0 transporter (METATB0tc)
   chloride [extracellular space] + L-methionine [extracellular space] + 2 sodium(1+) [extracellular space] -> chloride [cytosol] + L-methionine [cytosol] + 2 sodium(1+) [cytosol]
   Genes: HGNC:11047

1066. transport of Methionine by y+LAT1 or y+LAT2 with co-transporter of h in small intestine and kidney (METyLATthc)
   L-argininium(1+) [cytosol] + H+ [extracellular space] + L-methionine [extracellular space] -> L-argininium(1+) [extracellular space] + H+ [cytosol] + L-methionine [cytosol]
   Genes: (HGNC:11026 and HGNC:11064) or (HGNC:11026 and HGNC:11065)

1067. transport of L-Lysine into the intestinal cells by ATB0 transporter (LYSATB0tc)
   chloride [extracellular space] + L-lysinium(1+) [extracellular space] + 2 sodium(1+) [extracellular space] -> chloride [cytosol] + L-lysinium(1+) [cytosol] + 2 sodium(1+) [cytosol]
   Genes: HGNC:11047

1068. release of pantothenate across the basolatral membrane (PNTORDe)
   pantothenic acid [cytosol] -> pantothenic acid [extracellular space]

1069. exit of taurine from the enterocytes (TAURCHAe)
   taurine [cytosol] -> taurine [extracellular space]

1070. transport of taurine into the intestinal cells by beta transport system (TAUBETAtc)
   chloride [extracellular space] + 2 sodium(1+) [extracellular space] + taurine [extracellular space] -> chloride [cytosol] + 2 sodium(1+) [cytosol] + taurine [cytosol]
   Genes: HGNC:11052

1071. transport of taurine into the intestinal cells by PAT1 (TAUPAT1c)
   H+ [extracellular space] + taurine [extracellular space] -> H+ [cytosol] + taurine [cytosol]
   Genes: HGNC:18761

1072. Serotonin uniport (SRTNtu)
   serotonin(1+) [extracellular space] <-> serotonin(1+) [cytosol]
   Genes: HGNC:10963 or HGNC:10966

1073. Active transport (r1162)
   ATP(4-) [cytosol] + H2O [cytosol] + sulfate [cytosol] -> ADP(3-) [cytosol] + H+ [cytosol] + phosphate [cytosol] + sulfate [extracellular space]

1074. sulfate transport via oxalate countertransport (2:1) (SO4OXAtex2)
   oxalate(2-) [cytosol] + 2 sulfate [extracellular space] -> oxalate(2-) [extracellular space] + 2 sulfate [cytosol]
   Genes: HGNC:14472

1075. Norepinephrine uniport (NRPPHRtu)
   noradrenaline [extracellular space] <-> noradrenaline [cytosol]
   Genes: HGNC:10967 or HGNC:10966 or HGNC:10966 or HGNC:10963

1076. Noradrenaline secretion via secretory vesicle (ATP driven) (NRPPHRVESSEC)
   ATP(4-) [cytosol] + H2O [cytosol] + noradrenaline [cytosol] -> ADP(3-) [cytosol] + H+ [cytosol] + noradrenaline [extracellular space] + phosphate [cytosol]
   Genes: HGNC:10934 or HGNC:10935

1077. Na+-Cl- cotransport (NCCt)
   chloride [extracellular space] + sodium(1+) [extracellular space] -> chloride [cytosol] + sodium(1+) [cytosol]
   Genes: HGNC:10912

1078. taurocholate transport via sodium cotransport (TCHOLAt2)
   2 sodium(1+) [extracellular space] + taurocholate [extracellular space] -> 2 sodium(1+) [cytosol] + taurocholate [cytosol]
   Genes: HGNC:10905 or HGNC:10906

1079. ABC bile acid transporter (TCHOLAt3)
   ATP(4-) [cytosol] + H2O [cytosol] + taurocholate [cytosol] -> ADP(3-) [cytosol] + H+ [cytosol] + phosphate [cytosol] + taurocholate [extracellular space]
   Genes: HGNC:14639 or HGNC:42 or HGNC:54

1080. bile acid intracellular transport (TCHOLAte)
   taurocholate [extracellular space] <-> taurocholate [cytosol]

1081. thymidine transport in via sodium symport (THMDt4)
   sodium(1+) [extracellular space] + thymidine [extracellular space] -> sodium(1+) [cytosol] + thymidine [cytosol]
   Genes: HGNC:11001 or HGNC:16484

1082. uridine transport in via sodium symport (URIt4)
   sodium(1+) [extracellular space] + uridine [extracellular space] -> sodium(1+) [cytosol] + uridine [cytosol]
   Genes: HGNC:11001 or HGNC:11002 or HGNC:16484

1083. uridine facilated transport in cytosol (URIt)
   uridine [extracellular space] <-> uridine [cytosol]
   Genes: HGNC:11003 or HGNC:11004

1084. Resistance-Nodulation-Cell Division (RND) TCDB:2.A.65.1.1 (r0961)
   bilirubin(2-) [extracellular space] + sodium(1+) [extracellular space] -> bilirubin(2-) [cytosol] + sodium(1+) [cytosol]
   Genes: HGNC:2295

1085. Concentrative Nucleoside Transporter (CNT) TCDB:2.A.41.2.3 (r1043)
   2'-deoxyadenosine [extracellular space] + sodium(1+) [extracellular space] -> 2'-deoxyadenosine [cytosol] + sodium(1+) [cytosol]
   Genes: HGNC:11001 or HGNC:16484

1086. deoxyadenosine transport via diffusion (DADNt4)
   2'-deoxyadenosine [extracellular space] <-> 2'-deoxyadenosine [cytosol]
   Genes: HGNC:11004

1087. Concentrative Nucleoside Transporter (CNT) TCDB:2.A.41.2.3 (r1044)
   2'-deoxycytidine [extracellular space] + sodium(1+) [extracellular space] -> 2'-deoxycytidine [cytosol] + sodium(1+) [cytosol]
   Genes: HGNC:11001 or HGNC:16484

1088. deoxycytidine transport via diffusion (DCYTt)
   2'-deoxycytidine [extracellular space] <-> 2'-deoxycytidine [cytosol]
   Genes: HGNC:11004

1089. Concentrative Nucleoside Transporter (CNT) TCDB:2.A.41.2.4 (r1045)
   2'-deoxyguanosine [extracellular space] + sodium(1+) [extracellular space] -> 2'-deoxyguanosine [cytosol] + sodium(1+) [cytosol]
   Genes: HGNC:11002 or HGNC:16484

1090. deoyguanosine transport via diffusion (DGSNt)
   2'-deoxyguanosine [extracellular space] <-> 2'-deoxyguanosine [cytosol]
   Genes: HGNC:11004

1091. Glycoside-Pentoside-Hexuronide (GPH):Cation Symporter TCDB:2.A.28.1.1 (r1497)
   2 sodium(1+) [extracellular space] + taurochenodeoxycholate [extracellular space] -> 2 sodium(1+) [cytosol] + taurochenodeoxycholate [cytosol]
   Genes: HGNC:10905

1092. bile acid intracellular transport (TDCHOLAte)
   taurochenodeoxycholate [extracellular space] <-> taurochenodeoxycholate [cytosol]

1093. ATP-binding Cassette (ABC) TCDB:3.A.1.201.2 (r1028)
   ATP(4-) [cytosol] + H2O [cytosol] + taurochenodeoxycholate [cytosol] -> ADP(3-) [cytosol] + H+ [cytosol] + phosphate [cytosol] + taurochenodeoxycholate [extracellular space]
   Genes: HGNC:42

1094. Glycoside-Pentoside-Hexuronide (GPH):Cation Symporter TCDB:2.A.28.1.1 (r1499)
   taurolithocholate [extracellular space] + 2 sodium(1+) [extracellular space] -> taurolithocholate [cytosol] + 2 sodium(1+) [cytosol]
   Genes: HGNC:10905

1095. Glycoside-Pentoside-Hexuronide (GPH):Cation Symporter TCDB:2.A.28.1.1 (r1500)
   glycolithocholate [extracellular space] + 2 sodium(1+) [extracellular space] -> glycolithocholate [cytosol] + 2 sodium(1+) [cytosol]
   Genes: HGNC:10905

1096. Glycoside-Pentoside-Hexuronide (GPH):Cation Symporter TCDB:2.A.28.1.1 (r1501)
   tauroursodeoxycholate [extracellular space] + 2 sodium(1+) [extracellular space] -> tauroursodeoxycholate [cytosol] + 2 sodium(1+) [cytosol]
   Genes: HGNC:10905

1097. Glycoside-Pentoside-Hexuronide (GPH):Cation Symporter TCDB:2.A.28.1.1 (r1502)
   glycoursodeoxycholate [extracellular space] + 2 sodium(1+) [extracellular space] -> glycoursodeoxycholate [cytosol] + 2 sodium(1+) [cytosol]
   Genes: HGNC:10905

1098. Glycoside-Pentoside-Hexuronide (GPH):Cation Symporter TCDB:2.A.28.1.1 (r1503)
   sulfochenodeoxycholate [extracellular space] + 2 sodium(1+) [extracellular space] -> sulfochenodeoxycholate [cytosol] + 2 sodium(1+) [cytosol]
   Genes: HGNC:10905

1099. Transport of L-Glutamine into the intestinal cells by ATB0 transporter (GLNATB0tc)
   chloride [extracellular space] + L-glutamine [extracellular space] + 2 sodium(1+) [extracellular space] -> chloride [cytosol] + L-glutamine [cytosol] + 2 sodium(1+) [cytosol]
   Genes: HGNC:11047

1100. chloride transport via oxalate countertransport (2:1) (CLOXAtex2)
   2 chloride [extracellular space] + oxalate(2-) [cytosol] -> 2 chloride [cytosol] + oxalate(2-) [extracellular space]
   Genes: HGNC:14472

1101. T3 transport via facilitated diffusion (TRIODTHYt2)
   3,3',5-triiodo-L-thyronine [extracellular space] <-> 3,3',5-triiodo-L-thyronine [cytosol]
   Genes: HGNC:10923

1102. T4 transport via facilitated diffusion (THYOXt2)
   L-thyroxine [extracellular space] <-> L-thyroxine [cytosol]
   Genes: HGNC:10923

1103. Organic anion transporter 5 Utilized transport (r2369)
   prostaglandin I2(1-) [extracellular space] <-> prostaglandin I2(1-) [cytosol]
   Genes: HGNC:18057

1104. Organic anion transporter 5 Utilized transport (r2368)
   prostaglandin H2(1-) [extracellular space] <-> prostaglandin H2(1-) [cytosol]
   Genes: HGNC:18057

1105. prostaglandin uniport (PROSTGE2t2)
   prostaglandin E2(1-) [extracellular space] <-> prostaglandin E2(1-) [cytosol]
   Genes: HGNC:10966 or HGNC:10966 or HGNC:10963

1106. prostaglandine E2 transport (ATP-dependent) (PROSTGE2t3)
   ATP(4-) [cytosol] + H2O [cytosol] + prostaglandin E2(1-) [cytosol] -> ADP(3-) [cytosol] + H+ [cytosol] + phosphate [cytosol] + prostaglandin E2(1-) [extracellular space]
   Genes: HGNC:55

1107. prostaglandine E1 transport (ATP-dependent) (PROSTGE1t3)
   ATP(4-) [cytosol] + H2O [cytosol] + prostaglandin E1(1-) [cytosol] -> ADP(3-) [cytosol] + H+ [cytosol] + phosphate [cytosol] + prostaglandin E1(1-) [extracellular space]
   Genes: HGNC:55

1108. Organic anion transporter 5 Utilized transport (r2363)
   prostaglandin E1(1-) [extracellular space] <-> prostaglandin E1(1-) [cytosol]
   Genes: HGNC:18057

1109. Organic anion transporter 5 Utilized transport (r2361)
   prostaglandin D2(1-) [extracellular space] <-> prostaglandin D2(1-) [cytosol]
   Genes: HGNC:18057

1110. Organic anion transporter 5 Utilized transport (r2341)
   leukotriene C4(2-) [extracellular space] <-> leukotriene C4(2-) [cytosol]
   Genes: HGNC:18057

1111. prostaglandin uniport (PROSTGF2t)
   prostaglandin F2alpha(1-) [extracellular space] <-> prostaglandin F2alpha(1-) [cytosol]
   Genes: HGNC:10966 or HGNC:10966 or HGNC:10963

1112. leukotriene F4 transport (LEUKTRF4t)
   leukotriene F4 [extracellular space] <-> leukotriene F4 [cytosol]
   Genes: HGNC:18057

1113. transport of L-Cysteine into the intestinal cells by ATB0 transporter (CYSATB0tc)
   chloride [extracellular space] + L-cysteine [extracellular space] + 2 sodium(1+) [extracellular space] -> chloride [cytosol] + L-cysteine [cytosol] + 2 sodium(1+) [cytosol]
   Genes: HGNC:11047

1114. transport of L-Asparagine into the intestinal cells by ATB0 transporter (ASNATB0tc)
   L-asparagine [extracellular space] + chloride [extracellular space] + 2 sodium(1+) [extracellular space] -> L-asparagine [cytosol] + chloride [cytosol] + 2 sodium(1+) [cytosol]
   Genes: HGNC:11047

1115. transport of L-Alanine into the intestinal cells by ATB0 transporter (ALAATB0tc)
   L-alanine [extracellular space] + chloride [extracellular space] + 2 sodium(1+) [extracellular space] -> L-alanine [cytosol] + chloride [cytosol] + 2 sodium(1+) [cytosol]
   Genes: HGNC:11047

1116. exit of hydroxy-prloine across the basolateral surface of enterocytes (4HPROLTASCT1)
   trans-4-hydroxy-L-proline [cytosol] + L-alanine [extracellular space] + sodium(1+) [extracellular space] -> trans-4-hydroxy-L-proline [extracellular space] + L-alanine [cytosol] + sodium(1+) [cytosol]
   Genes: HGNC:10942

1117. transport of L-OH-Proline by the apical IMINO amino acid transporters in kidney and intestine (4OHPROIMINOtc)
   trans-4-hydroxy-L-proline [extracellular space] + chloride [extracellular space] + 2 sodium(1+) [extracellular space] -> trans-4-hydroxy-L-proline [cytosol] + chloride [cytosol] + 2 sodium(1+) [cytosol]
   Genes: HGNC:29437 and HGNC:30927

1118. Transport of trans-4-hydroxy-L-proline (4HPRO_LTte)
   trans-4-hydroxy-L-proline [extracellular space] <-> trans-4-hydroxy-L-proline [mitochondrion]

1119. transport of beta alanine into the intestinal cells by beta transport system (BALABETAtc)
   beta-alanine [extracellular space] + chloride [extracellular space] + 2 sodium(1+) [extracellular space] -> beta-alanine [cytosol] + chloride [cytosol] + 2 sodium(1+) [cytosol]
   Genes: HGNC:11052

1120. B-alanine secretion via secretory vesicle (ATP driven) (BALAVECSEC)
   beta-alanine [cytosol] + ATP(4-) [cytosol] + H2O [cytosol] -> ADP(3-) [cytosol] + beta-alanine [extracellular space] + H+ [cytosol] + phosphate [cytosol]
   Genes: HGNC:11018

1121. Amino acid transporter ATB0+ Facilitated diffusion (r0899)
   beta-alanine [cytosol] <-> beta-alanine [extracellular space]

1122. transport of beta alanine by PAT1 in renal and intestinal cells (BALAPAT1tc)
   beta-alanine [extracellular space] + H+ [extracellular space] -> beta-alanine [cytosol] + H+ [cytosol]
   Genes: HGNC:18761

1123. Organic anion transporter 5 Utilized transport (r2344)
   bis(beta-glucosyluronate)bilirubin [extracellular space] <-> bis(beta-glucosyluronate)bilirubin [cytosol]
   Genes: HGNC:18057

1124. N1-Methylnicotinamide transport (1MNCAMti)
   1-methylnicotinamide [cytosol] + ATP(4-) [cytosol] + H2O [cytosol] -> 1-methylnicotinamide [extracellular space] + ADP(3-) [cytosol] + H+ [cytosol] + phosphate [cytosol]

1125. 24,25-Dihydroxyvitamin D2 transport from cytoplasm (24_25DHVITD2t)
   24R,25-Dihyoxyvitamin D2 [cytosol] -> 24R,25-Dihyoxyvitamin D2 [extracellular space]

1126. 24,25-Dihydroxyvitamin D3 transport from cytoplasm (24_25DHVITD3t)
   (24R)-24,25-dihydroxycalciol [cytosol] -> (24R)-24,25-dihydroxycalciol [extracellular space]

1127. xenobiotic transport (24NPHte)
   2-hydroxy-4-nitrophenolate [extracellular space] <-> 2-hydroxy-4-nitrophenolate [cytosol]

1128. 25-hydroxyvitamin D2 transport in cytoplasm (25HVITD2tin)
   25-Hydroxyvitamin D2 [extracellular space] -> 25-Hydroxyvitamin D2 [cytosol]

1129. vitamin D transport by magalin and cubulin (25HVITD3tin)
   calcidiol [extracellular space] -> calcidiol [cytosol]
   Genes: HGNC:2548 and HGNC:4187 and HGNC:6694

1130. 2-methylcitrate transport via diffusion (2MCITt)
   2-methylcitrate(3-) [cytosol] <-> 2-methylcitrate(3-) [extracellular space]

1131. 3,4-Dihydroxyphenylethyleneglycol transport (diffusion) (34DHOXPEGt)
   3,4-dihydroxyphenylethyleneglycol [cytosol] <-> 3,4-dihydroxyphenylethyleneglycol [extracellular space]

1132. 3-amino-isobutyrate transport (3AIBt)
   (S)-3-aminoisobutyric acid [cytosol] -> (S)-3-aminoisobutyric acid [extracellular space]

1133. 3MLDA extracellular transport via diffusion (3MLDAt)
   1-methyl-4-imidazoleacetic acid [cytosol] <-> 1-methyl-4-imidazoleacetic acid [extracellular space]

1134. xenobiotic transport (4HDEBRISOQUINEte)
   4-hydroxydebrisoquin [extracellular space] <-> 4-hydroxydebrisoquin [cytosol]

1135. 4-methylpentanal transport (4MPTNLte)
   4-methylpentanal [cytosol] <-> 4-methylpentanal [extracellular space]

1136. xenobiotic transport (4MTOLBUTAMIDEte)
   4-hydroxytolbutamide [extracellular space] <-> 4-hydroxytolbutamide [cytosol]

1137. xenobiotic transport (4NPHSFte)
   4-nitrophenyl hydrogen sulfate [extracellular space] <-> 4-nitrophenyl hydrogen sulfate [cytosol]

1138. xenobiotic transport (4NPHte)
   4-nitrophenolate [extracellular space] <-> 4-nitrophenolate [cytosol]

1139. 4-Pyridoxal secretion (4PYRDX)
   4-pyridoxate [cytosol] + ATP(4-) [cytosol] + H2O [cytosol] -> 4-pyridoxate [extracellular space] + ADP(3-) [cytosol] + H+ [cytosol] + phosphate [cytosol]

1140. glucuronidated compound transport (5ADTSTSTERONEGLCte)
   5alpha-Dihydrotestosterone glucuronide [cytosol] + ATP(4-) [cytosol] + H2O [cytosol] -> 5alpha-Dihydrotestosterone glucuronide [extracellular space] + ADP(3-) [cytosol] + H+ [cytosol] + phosphate [cytosol]
   Genes: HGNC:51

1141. sulfonated testosterone transport (5ADTSTSTERONESte)
   5alpha-Dihydrotestosterone sulfate [cytosol] <-> 5alpha-Dihydrotestosterone sulfate [extracellular space]

1142. 5 alpha dihydrotesterone transport (5ADTSTSTERONEte)
   17beta-hydroxy-5alpha-androstan-3-one [extracellular space] <-> 17beta-hydroxy-5alpha-androstan-3-one [cytosol]

1143. 5-formyltetrahydrofolate transport via anion exchange (5FTHFt2)
   (6S)-5-formyltetrahydrofolate(2-) [extracellular space] + H2O [cytosol] <-> (6S)-5-formyltetrahydrofolate(2-) [cytosol] + H2O [extracellular space]
   Genes: HGNC:10937

1144. xenobiotic transport (5HOMEPRAZOLEte)
   5 hydroxy omeprazole [extracellular space] <-> 5 hydroxy omeprazole [cytosol]

1145. 5-hydroxy-L-tryptophan secretion via secretory vesicle (ATP driven) (5HTRPVESSEC)
   5-hydroxy-L-tryptophan [cytosol] + ATP(4-) [cytosol] + H2O [cytosol] -> 5-hydroxy-L-tryptophan [extracellular space] + ADP(3-) [cytosol] + H+ [cytosol] + phosphate [cytosol]
   Genes: HGNC:10934 or HGNC:10935

1146. hydroxylated testosterone transport (6HTSTSTERONEte)
   6beta-hydroxytestosterone [cytosol] <-> 6beta-hydroxytestosterone [extracellular space]

1147. L-arabinitol transport via passive diffusion (ABTti)
   L-arabinitol [cytosol] -> L-arabinitol [extracellular space]

1148. acetaldehyde reversible transport (ACALDt)
   acetaldehyde [extracellular space] <-> acetaldehyde [cytosol]

1149. acetyl-coa transport (ACCOAgt)
   acetyl-CoA(4-) [cytosol] <-> acetyl-CoA(4-) [Golgi apparatus]
   Genes: HGNC:95

1150. acetone transport via proton symport (ACETONEt2)
   Acetone [extracellular space] + H+ [extracellular space] <-> Acetone [cytosol] + H+ [cytosol]
   Genes: HGNC:10922 or HGNC:10924 or HGNC:10928

1151. blood group intracellular transport (ACGALFUCGALACGALFUC12GAL14ACGLCGALGLUSIDEte)
   alpha-GalNAc-(1->3)-[alpha-Fuc-(1->2)]-beta-Gal-(1->3)-alpha-GalNAc-(1->3)-[alpha-Fuc-(1->2)]-beta-Gal-(1->4)-beta-GlcNAc-(1->3)-beta-Gal-(1->4)-beta-Glc-(1->1')-Cer [extracellular space] <-> alpha-GalNAc-(1->3)-[alpha-Fuc-(1->2)]-beta-Gal-(1->3)-alpha-GalNAc-(1->3)-[alpha-Fuc-(1->2)]-beta-Gal-(1->4)-beta-GlcNAc-(1->3)-beta-Gal-(1->4)-beta-Glc-(1->1')-Cer [cytosol]

1152. blood group intracellular transport (ACGALFUCGALACGALFUCGALACGLCGAL14ACGLCGALGLUSIDEte)
   Type IIIAb [extracellular space] <-> Type IIIAb [cytosol]

1153. acn13acngalgbside hs transport (ACN13ACNGALGBSIDEte)
   sialyl (1,3) sialyl (2,6) galactosylgloboside [cytosol] <-> sialyl (1,3) sialyl (2,6) galactosylgloboside [extracellular space]

1154. acn23acngalgbside transport (ACN23ACNGALGBSIDEte)
   sialyl (2,3) sialyl (2,6) galactosylgloboside [cytosol] <-> sialyl (2,3) sialyl (2,6) galactosylgloboside [extracellular space]

1155. blood group intracellular transport (ACNACNGAL14ACGLCGALGLUSIDEte)
   3,8-LD1 [extracellular space] <-> 3,8-LD1 [cytosol]

1156. acnacngalgbside hs transport (ACNACNGALGBSIDEte)
   disialyl galactosylgloboside [cytosol] <-> disialyl galactosylgloboside [extracellular space]

1157. blood group intracellular transport (ACNGALACGLCGAL14ACGLCGALGLUSIDEte)
   VI3NeuAc-nLc6Cer [extracellular space] <-> VI3NeuAc-nLc6Cer [cytosol]

1158. adenine reversible transport, cytosol (ADEt)
   adenine [extracellular space] <-> adenine [cytosol]
   Genes: HGNC:11004

1159. ADPribose transport (ADPRIBt)
   ADP-D-ribose(2-) [extracellular space] -> ADP-D-ribose(2-) [cytosol]
   Genes: HGNC:1667

1160. Adrenaline secretion via secretory vesicle (ATP driven) (ADRNLPVESSEC)
   adrenaline [cytosol] + ATP(4-) [cytosol] + H2O [cytosol] -> ADP(3-) [cytosol] + adrenaline [extracellular space] + H+ [cytosol] + phosphate [cytosol]
   Genes: HGNC:10934 or HGNC:10935

1161. xenobiotic transport (AFLATOXINte)
   aflatoxin B1 [extracellular space] <-> aflatoxin B1 [cytosol]

1162. glucuronidated compound transport (AHANDROSTANGLCte)
   3alpha-hydroxy-5beta-androstan-17-one 3-glucosiduronic acid [cytosol] + ATP(4-) [cytosol] + H2O [cytosol] -> ADP(3-) [cytosol] + 3alpha-hydroxy-5beta-androstan-17-one 3-glucosiduronic acid [extracellular space] + H+ [cytosol] + phosphate [cytosol]
   Genes: HGNC:51

1163. 1-alkyl 2-acylglycerol 3-phosphocholine transport (AK2LGCHOLt)
   1-alkyl-sn-glycero-3-phosphocholine [extracellular space] <-> 1-alkyl-sn-glycero-3-phosphocholine [cytosol]

1164. aldosterone transport (ALDSTRNte)
   aldosterone [cytosol] <-> aldosterone [extracellular space]

1165. glucuronidated compound transport (ANDRSTRNGLCte)
   androsterone 3-glucosiduronic acid [cytosol] + ATP(4-) [cytosol] + H2O [cytosol] -> ADP(3-) [cytosol] + androsterone 3-glucosiduronic acid [extracellular space] + H+ [cytosol] + phosphate [cytosol]
   Genes: HGNC:51

1166. androsterone transport (ANDRSTRNte)
   androsterone [extracellular space] <-> androsterone [cytosol]

1167. xenobiotic transport (ANTIPYRENEte)
   antipyrine [extracellular space] <-> antipyrine [cytosol]

1168. xenobiotic transport (APNNOXte)
   alpha-pinene oxide [extracellular space] <-> alpha-pinene oxide [cytosol]

1169. xenobiotic transport (APPNNte)
   (+)-alpha-pinene [extracellular space] <-> (+)-alpha-pinene [cytosol]

1170. hydroxyprogesterone transport (APRGSTRNte)
   (20S)-20-hydroxypregn-4-en-3-one [extracellular space] <-> (20S)-20-hydroxypregn-4-en-3-one [cytosol]

1171. Aquacob(III)alamin uptake (AQCOBALt)
   aquacob(III)alamin [extracellular space] -> aquacob(III)alamin [cytosol]

1172. L-arabinoase extracellular transport (ARAB_Lt)
   L-arabinose [extracellular space] <-> L-arabinose [cytosol]

1173. alpha-tocotrienol (Vit. E) transport (AVITE2t)
   alpha-tocotrienol [extracellular space] -> alpha-tocotrienol [cytosol]

1174. beta-Tocopherol (Vit. E) transport (BVITEt)
   beta-tocopherol [extracellular space] -> beta-tocopherol [cytosol]

1175. benzoate transport (diffusion) (BZt)
   benzoate [extracellular space] <-> benzoate [cytosol]

1176. cAMP transport (ATP-dependent) (CAMPt)
   ATP(4-) [cytosol] + 3',5'-cyclic AMP(1-) [cytosol] + H2O [cytosol] -> ADP(3-) [cytosol] + 3',5'-cyclic AMP(1-) [extracellular space] + H+ [cytosol] + phosphate [cytosol]
   Genes: HGNC:14639 or HGNC:55 or HGNC:56

1177. beta-carotene transport via diffusion (CAROtr)
   beta-carotene [extracellular space] <-> beta-carotene [cytosol]

1178. xenobiotic transport (CARVEOLte)
   (-)-trans-carveol [extracellular space] <-> (-)-trans-carveol [cytosol]

1179. Cys-Gly transport in via proton symport (CGLYt3_2_)
   L-cysteinylglycine [extracellular space] + 2 H+ [extracellular space] -> L-cysteinylglycine [cytosol] + 2 H+ [cytosol]
   Genes: HGNC:10921

1180. cGMP transport (ATP-dependent) (CGMPt)
   3',5'-cyclic GMP(1-) [cytosol] + ATP(4-) [cytosol] + H2O [cytosol] -> 3',5'-cyclic GMP(1-) [extracellular space] + ADP(3-) [cytosol] + H+ [cytosol] + phosphate [cytosol]
   Genes: HGNC:14639 or HGNC:55 or HGNC:56

1181. cholesterol efflux (ATP depedent) (CHSTEROLt)
   ATP(4-) [cytosol] + cholesterol [cytosol] + H2O [cytosol] -> ADP(3-) [cytosol] + cholesterol [extracellular space] + H+ [cytosol] + phosphate [cytosol]
   Genes: (HGNC:13886 and HGNC:13887) or HGNC:29

1182. fatty acid transport via diffusion (CLPNDt)
   (7Z,10Z,13Z,16Z,19Z)-docosapentaenoic acid [extracellular space] <-> (7Z,10Z,13Z,16Z,19Z)-docosapentaenoic acid [cytosol]

1183. CO2 transporter via diffusion (CO2t)
   CO2 [extracellular space] <-> CO2 [cytosol]

1184. CO transporter via diffusion (COt)
   carbon monoxide [cytosol] <-> carbon monoxide [extracellular space]

1185. xenobiotic transport (COUMARINte)
   Coumarin; 2H-1-Benzopyran-2-one [extracellular space] <-> Coumarin; 2H-1-Benzopyran-2-one [cytosol]

1186. crmp hs transport (CRMPte)
   N-acylsphingosine 1-phosphate(2-) [cytosol] <-> N-acylsphingosine 1-phosphate(2-) [extracellular space]

1187. cortisol transport (CRTSLt)
   cortisol [extracellular space] <-> cortisol [cytosol]

1188. corticosterone  transport (CRTSTRNt)
   corticosterone [extracellular space] <-> corticosterone [cytosol]

1189. cytosine transport via facilated diffusion (CSNt)
   cytosine [extracellular space] <-> cytosine [cytosol]
   Genes: HGNC:11004

1190. chondroitin sulfate A transport, golgi to extracellular (CSPG_At)
   chondroitin sulfate A (GalNAc4S-GlcA) proteoglycan [Golgi apparatus] -> chondroitin sulfate A (GalNAc4S-GlcA) proteoglycan [extracellular space]

1191. chondroitin sulfate B transport, golgi to extracellular (CSPG_Bt)
   chondroitin sulfate B / dermatan sulfate (IdoA2S-GalNAc4S) proteoglycan [Golgi apparatus] -> chondroitin sulfate B / dermatan sulfate (IdoA2S-GalNAc4S) proteoglycan [extracellular space]

1192. chondroitin sulfate C transport, golgi to extracellular (CSPG_Ct)
   chondroitin sulfate C (GalNAc6S-GlcA) proteoglycan [Golgi apparatus] -> chondroitin sulfate C (GalNAc6S-GlcA) proteoglycan [extracellular space]

1193. chondroitin sulfate D transport, golgi to extracellular (CSPG_Dt)
   chondroitin sulfate D (GlcNAc6S-GlcA2S) proteoglycan [Golgi apparatus] -> chondroitin sulfate D (GlcNAc6S-GlcA2S) proteoglycan [extracellular space]

1194. chondroitin sulfate E transport, golgi to extracellular (CSPG_Et)
   chondroitin sulfate E (GalNAc4,6diS-GlcA) proteoglycan [Golgi apparatus] -> chondroitin sulfate E (GalNAc4,6diS-GlcA) proteoglycan [extracellular space]

1195. Cyanide transport via diffusion (extracellular to cytosol) (CYANt)
   hydrogen cyanide [extracellular space] <-> hydrogen cyanide [cytosol]

1196. D-3-amino-isobutyrate transport (D_3AIBt)
   (R)-3-aminoisobutyric acid [cytosol] -> (R)-3-aminoisobutyric acid [extracellular space]

1197. diacylglycerol transport (DAGt)
   diglyceride [extracellular space] <-> diglyceride [cytosol]

1198. fatty acid transport via diffusion (DCSPTN1t)
   (4Z,7Z,10Z,13Z,16Z)-docosa-4,7,10,13,16-pentaenoic acid [extracellular space] <-> (4Z,7Z,10Z,13Z,16Z)-docosa-4,7,10,13,16-pentaenoic acid [cytosol]

1199. debrisoquine uniport (DEBRISOQUINEt)
   debrisoquin [extracellular space] <-> debrisoquin [cytosol]
   Genes: HGNC:10966

1200. dehydroascorbate transport (uniport) (DHAAt1r)
   dehydroascorbide(1-) [extracellular space] <-> dehydroascorbide(1-) [cytosol]
   Genes: HGNC:11005 or HGNC:11007 or HGNC:11009

1201. digalsgalside hs transport (DIGALSGALSIDEte)
   Digalactosylceramidesulfate [cytosol] <-> Digalactosylceramidesulfate [extracellular space]

1202. deoxyinosine transport via diffusion (DINt)
   2'-deoxyinosine [extracellular space] <-> 2'-deoxyinosine [cytosol]
   Genes: HGNC:11004

1203. D-lactate transport via proton symport (D_LACt2)
   H+ [extracellular space] + (R)-lactate [extracellular space] <-> H+ [cytosol] + (R)-lactate [cytosol]
   Genes: HGNC:10922 or HGNC:10924 or HGNC:10928 or HGNC:16270

1204. xenobiotic transport (DMANTIPYRINEte)
   edaravone [extracellular space] <-> edaravone [cytosol]

1205. 2,6 dimethylheptanoyl carnitine transport (DMHPTCRNte)
   2,6 dimethylheptanoyl carnitine [cytosol] <-> 2,6 dimethylheptanoyl carnitine [extracellular space]

1206. Dopamine 3-0-sulfate transport (diffusion) (DOPASFt)
   dopamine 3-O-sulfate [cytosol] -> dopamine 3-O-sulfate [extracellular space]

1207. deoxyribose transport via diffusion (DRIBt)
   2-deoxy-D-ribose [extracellular space] <-> 2-deoxy-D-ribose [cytosol]

1208. deoxyuridine transport via diffusion (DURIt)
   2'-deoxyuridine [extracellular space] <-> 2'-deoxyuridine [cytosol]
   Genes: HGNC:11004

1209. xenobiotic transport (EAFLATOXINte)
   aflatoxin B1 exo-8,9-epoxide [extracellular space] <-> aflatoxin B1 exo-8,9-epoxide [cytosol]

1210. xenobiotic transport (EBASTINEOHte)
   hydroxylated ebastine [extracellular space] <-> hydroxylated ebastine [cytosol]

1211. xenobiotic transport (EBASTINEte)
   Ebastine [extracellular space] <-> Ebastine [cytosol]

1212. fatty acid transport via diffusion (EICOSTETt)
   icosatetraenoic acid [extracellular space] <-> icosatetraenoic acid [cytosol]

1213. estradiol transport (ESTRADIOLt)
   17beta-estradiol [extracellular space] <-> 17beta-estradiol [cytosol]

1214. glucuronidated compound transport (ESTRIOLGLCte)
   ATP(4-) [cytosol] + 16-Glucuronide-estriol [cytosol] + H2O [cytosol] -> ADP(3-) [cytosol] + 16-Glucuronide-estriol [extracellular space] + H+ [cytosol] + phosphate [cytosol]
   Genes: HGNC:51

1215. ABC transporter (ESTRONEGLCt)
   ATP(4-) [cytosol] + Estrone glucuronide [cytosol] + H2O [cytosol] -> ADP(3-) [cytosol] + Estrone glucuronide [extracellular space] + H+ [cytosol] + phosphate [cytosol]
   Genes: HGNC:54

1216. ethanol reversible transport (ETOHt)
   ethanol [extracellular space] <-> ethanol [cytosol]

1217. iron (II) transport (FE2t)
   iron(2+) [extracellular space] -> iron(2+) [cytosol]

1218. folate transport via anion exchange (FOLt2)
   folic acid [extracellular space] + H2O [cytosol] <-> folic acid [cytosol] + H2O [extracellular space]
   Genes: HGNC:10937

1219. folate transport via anion exchange (FOLt2le)
   folic acid [extracellular space] + hydroxide ion [cytosol] <-> folic acid [cytosol] + hydroxide ion [extracellular space]

1220. 5-methyltetrahydrofolate transport via anion exchange (5MTHFt2le)
   5-methyltetrahydrofolate(2-) [extracellular space] + hydroxide ion [cytosol] <-> 5-methyltetrahydrofolate(2-) [cytosol] + hydroxide ion [extracellular space]

1221. 5-methyltetrahydrofolate transport via anion exchange (5MTHFt2)
   5-methyltetrahydrofolate(2-) [extracellular space] + H2O [cytosol] <-> 5-methyltetrahydrofolate(2-) [cytosol] + H2O [extracellular space]
   Genes: HGNC:10937

1222. transport of THF into the protal blood (MTHFTe)
   5-methyltetrahydrofolate(2-) [cytosol] -> 5-methyltetrahydrofolate(2-) [extracellular space]

1223. blood group intracellular transport (FUC13GALACGLCGAL14ACGLCGALGLUSIDEte)
   III3Fuc-nLc6Cer [extracellular space] <-> III3Fuc-nLc6Cer [cytosol]

1224. blood group intracellular transport (FUC14GALACGLCGALGLUSIDEte)
   Lea glycolipid [extracellular space] <-> Lea glycolipid [cytosol]

1225. blood group intracellular transport (FUCACGALFUCGALACGLCGALGLUSIDEte)
   alpha-D-GalNAc-(1->3)-[alpha-L-Fuc-(1->2)]-beta-D-Gal-(1->3)-[alpha-L-Fuc-(1->4)]-beta-D-GlcNAc-(1->3)-beta-D-Gal-(1->4)-beta-D-Glc-(1->1')-Cer [extracellular space] <-> alpha-D-GalNAc-(1->3)-[alpha-L-Fuc-(1->2)]-beta-D-Gal-(1->3)-[alpha-L-Fuc-(1->4)]-beta-D-GlcNAc-(1->3)-beta-D-Gal-(1->4)-beta-D-Glc-(1->1')-Cer [cytosol]

1226. blood group intracellular transport (FUCACNGAL14ACGLCGALGLUSIDEte)
   alpha-Neu5Ac-(2->3)-beta-D-Gal (1->4)-[alpha-L-Fuc-(1->3)]-beta-D-GlcNAc-(1->3)-beta-D-Gal-(1->4)-beta-D-Glc-(1<->1')-Cer [extracellular space] <-> alpha-Neu5Ac-(2->3)-beta-D-Gal (1->4)-[alpha-L-Fuc-(1->3)]-beta-D-GlcNAc-(1->3)-beta-D-Gal-(1->4)-beta-D-Glc-(1<->1')-Cer [cytosol]

1227. blood group intracellular transport (FUCACNGALACGLCGALGLUSIDEte)
   IV3-a-Neu5Ac,III4-a-Fuc-Lc4Cer [extracellular space] <-> IV3-a-Neu5Ac,III4-a-Fuc-Lc4Cer [cytosol]

1228. blood group intracellular transport (FUCFUC12GAL14ACGLCGALGLUSIDEte)
   alpha-L-Fuc-(1->2)-beta-D-Gal-(1->4)-[alpha-L-Fuc-(1->3)]-beta-D-GlcNAc-(1->3)-beta-D-Gal-(1->4)-beta-D-Glc-(1->1')-Cer [extracellular space] <-> alpha-L-Fuc-(1->2)-beta-D-Gal-(1->4)-[alpha-L-Fuc-(1->3)]-beta-D-GlcNAc-(1->3)-beta-D-Gal-(1->4)-beta-D-Glc-(1->1')-Cer [cytosol]

1229. blood group intracellular transport (FUCFUC132GALACGLCGAL14ACGLCGALGLUSIDEte)
   V3Fuc,III3Fuc-nLc6Cer [extracellular space] <-> V3Fuc,III3Fuc-nLc6Cer [cytosol]

1230. blood group intracellular transport (FUCFUCFUCGALACGLC13GALACGLCGAL14ACGLCGALGLUSIDEte)
   (Gal)4 (Glc)1 (GlcNAc)3 (LFuc)3 (Cer)1 [extracellular space] <-> (Gal)4 (Glc)1 (GlcNAc)3 (LFuc)3 (Cer)1 [cytosol]

1231. blood group intracellular transport (FUCFUCFUCGALACGLCGAL14ACGLCGALGLUSIDEte)
   (Gal)3 (Glc)1 (GlcNAc)2 (LFuc)3 (Cer)1 [extracellular space] <-> (Gal)3 (Glc)1 (GlcNAc)2 (LFuc)3 (Cer)1 [cytosol]

1232. blood group intracellular transport (FUCFUCGALACGLCGALGLUSIDEte)
   Leb glycolipid [extracellular space] <-> Leb glycolipid [cytosol]

1233. blood group intracellular transport (FUCGAL14ACGLCGALGLUSIDEte)
   Lacto-N-fucopentaosyl III ceramide [extracellular space] <-> Lacto-N-fucopentaosyl III ceramide [cytosol]

1234. blood group intracellular transport (FUCGALFUCGALACGLCGALGLUSIDEte)
   (Gal)3 (Glc)1 (GlcNAc)1 (LFuc)2 (Cer)1 [extracellular space] <-> (Gal)3 (Glc)1 (GlcNAc)1 (LFuc)2 (Cer)1 [cytosol]

1235. fucgalgbside hs transport (FUCGALGBSIDEte)
   fucosyl galactosylgloboside [cytosol] <-> fucosyl galactosylgloboside [extracellular space]

1236. galacglcgalgbside hs transport (GALACGLCGALGBSIDEte)
   Gal-GlcNAc-Gal globoside [cytosol] <-> Gal-GlcNAc-Gal globoside [extracellular space]

1237. blood group intracellular transport (GALFUC12GAL14ACGLCGALGLUSIDEte)
   (Gal)3 (Glc)1 (GlcNAc)1 (LFuc)1 (Cer)1 [extracellular space] <-> (Gal)3 (Glc)1 (GlcNAc)1 (LFuc)1 (Cer)1 [cytosol]

1238. blood group intracellular transport (GALFUCGALACGLCGAL14ACGLCGALGLUSIDEte)
   (Gal)4 (Glc)1 (GlcNAc)2 (LFuc)1 (Cer)1 [extracellular space] <-> (Gal)4 (Glc)1 (GlcNAc)2 (LFuc)1 (Cer)1 [cytosol]

1239. blood group intracellular transport (GALGALFUCFUCGALACGLCGALACGLCGAL14ACGLCGALGLUSIDEte)
   alpha-D-Gal-(1->3)-beta-D-Gal-(1->4)-[alpha-L-Fuc-(1->3)]-beta-D-GlcNAc-(1->3)-[alpha-D-Gal-(1->3)-beta-D-Gal-(1->4)-[alpha-L-Fuc-(1->3)]-beta-D-GlcNAc-(1->6)]-beta-D-Gal-(1->4)-beta-D-GlcNAc-(1->3)-beta-D-Gal-(1->4)-beta-D-Glc-(1<->1')-Cer [extracellular space] <-> alpha-D-Gal-(1->3)-beta-D-Gal-(1->4)-[alpha-L-Fuc-(1->3)]-beta-D-GlcNAc-(1->3)-[alpha-D-Gal-(1->3)-beta-D-Gal-(1->4)-[alpha-L-Fuc-(1->3)]-beta-D-GlcNAc-(1->6)]-beta-D-Gal-(1->4)-beta-D-GlcNAc-(1->3)-beta-D-Gal-(1->4)-beta-D-Glc-(1<->1')-Cer [cytosol]

1240. galgalgalthcrm hs transport (GALGALGALTHCRMte)
   Gal-Gal-Gal-Gal-Gal-Glc-Cer [cytosol] <-> Gal-Gal-Gal-Gal-Gal-Glc-Cer [extracellular space]

1241. glucosamine transport (uniport) (GAMt1r)
   D-glucosamine [extracellular space] <-> D-glucosamine [cytosol]
   Genes: HGNC:11005 or HGNC:11006 or HGNC:11009

1242. globoside transport (GBSIDEte)
   N-acetyl-beta-D-galactosaminyl-(1->3)-alpha-D-galactosyl-(1->4)-beta-D-galactosyl-(1->4)-beta-D-glucosylceramide [cytosol] <-> N-acetyl-beta-D-galactosaminyl-(1->3)-alpha-D-galactosyl-(1->4)-beta-D-galactosyl-(1->4)-beta-D-glucosylceramide [extracellular space]

1243. gd1b2 hs transport (GD1B2te)
   GD1beta [cytosol] <-> GD1beta [extracellular space]

1244. gd1c hs  transport (GD1Cte)
   GD1c [cytosol] <-> GD1c [extracellular space]

1245. glucose transport via membrane vesicle (GLCMter)
   D-glucopyranose [endoplasmic reticulum] -> D-glucopyranose [extracellular space]

1246. L-glycerate export (GLYC_St)
   glycerate [cytosol] -> glycerate [extracellular space]

1247. gp1calpha hs transport (GP1CALPHAte)
   GP1c alpha [cytosol] <-> GP1c alpha [extracellular space]

1248. gp1c hs transport (GP1Cte)
   GP1c [cytosol] <-> GP1c [extracellular space]

1249. gq1balpha hs transport (GQ1BALPHAte)
   GQ1balpha [cytosol] <-> GQ1balpha [extracellular space]

1250. gq1b hs transport (GQ1Bte)
   GQ1b [cytosol] <-> GQ1b [extracellular space]

1251. guanosine facilated transport in cytosol (GSNt)
   guanosine [extracellular space] <-> guanosine [cytosol]
   Genes: HGNC:11003 or HGNC:11004

1252. gt1a hs transport (GT1Ate)
   alpha-Neu5Ac-(2->8)-alpha-Neu5Ac-(2->3)-beta-Gal-(1->3)-beta-GalNAc-(1->4)-[alpha-Neu5Ac-(2->3)]-beta-Gal-(1->4)-beta-Glc-(1<->1')-Cer [cytosol] <-> alpha-Neu5Ac-(2->8)-alpha-Neu5Ac-(2->3)-beta-Gal-(1->3)-beta-GalNAc-(1->4)-[alpha-Neu5Ac-(2->3)]-beta-Gal-(1->4)-beta-Glc-(1<->1')-Cer [extracellular space]

1253. Guanine transport (GUAt)
   guanine [extracellular space] <-> guanine [cytosol]
   Genes: HGNC:11004